Pathway: Folate biosynthesis - Paenibacillus sp. lzh-N1
KEGG pathway plzh00790
Organism: Paenibacillus sp. lzh-N1 (Prokaryotes > Bacteria > Bacilli > Paenibacillus)
Genes are placed on KEGG's reference pathway by orthology. The organism may not use every step.
Only part of this genome's gene assignments is listed here.
Class: Metabolism > Metabolism of cofactors and vitamins

## PreQ1 biosynthesis, GTP => 7-Aminomethyl-7-deazaguanine (module M00988, complete in this genome)
1. GTP => Formamidopyrimidine nucleoside triphosphate. GTP + H2O <=> Formamidopyrimidine nucleoside triphosphate (R00428, EC 3.5.4.16). Catalysed by GTP cyclohydrolase IA: folE (C0638_03980).
2. Formamidopyrimidine nucleoside triphosphate => 2,5-Diaminopyrimidine nucleoside triphosphate. Formamidopyrimidine nucleoside triphosphate + H2O <=> 2,5-Diaminopyrimidine nucleoside triphosphate + Formate (R05046, EC 3.5.4.16). Catalysed by GTP cyclohydrolase IA: folE.
3. 2,5-Diaminopyrimidine nucleoside triphosphate <=> 2,5-Diamino-6-(5'-triphosphoryl-3',4'-trihydroxy-2'-oxopentyl)-amino-4-oxopyrimidine (R05048, EC 3.5.4.16). Catalysed by GTP cyclohydrolase IA: folE.
4. 2,5-Diamino-6-(5'-triphosphoryl-3',4'-trihydroxy-2'-oxopentyl)-amino-4-oxopyrimidine => 7,8-Dihydroneopterin 3'-triphosphate. 7,8-Dihydroneopterin 3'-triphosphate + H2O <=> 2,5-Diamino-6-(5'-triphosphoryl-3',4'-trihydroxy-2'-oxopentyl)-amino-4-oxopyrimidine (R04639, EC 3.5.4.16). Catalysed by GTP cyclohydrolase IA: folE.
5. 7,8-Dihydroneopterin 3'-triphosphate => 6-Carboxy-5,6,7,8-tetrahydropterin. 7,8-Dihydroneopterin 3'-triphosphate + H2O <=> 6-Carboxy-5,6,7,8-tetrahydropterin + Acetaldehyde + Triphosphate (R09959, EC 4.1.2.50). Catalysed by 6-pyruvoyltetrahydropterin/6-carboxytetrahydropterin synthase: queD (C0638_02250).
6. 6-Carboxy-5,6,7,8-tetrahydropterin => 7-Carboxy-7-carbaguanine. 6-Carboxy-5,6,7,8-tetrahydropterin <=> 7-Carboxy-7-carbaguanine + Ammonia (R10002, EC 4.3.99.3). Catalysed by 7-carboxy-7-deazaguanine synthase: queE (C0638_02255).
7. 7-Carboxy-7-carbaguanine => 7-Cyano-7-carbaguanine. 2 ATP + Ammonia + 7-Carboxy-7-carbaguanine <=> 2 AMP + 2 Diphosphate + 7-Cyano-7-carbaguanine (R09978, EC 6.3.4.20). Catalysed by 7-cyano-7-deazaguanine synthase: queC (C0638_02245).
8. 7-Cyano-7-carbaguanine => 7-Aminomethyl-7-carbaguanine. Reaction R07605.

## Tetrahydrofolate biosynthesis, GTP => THF (module M00126, partly present)
1. GTP => Formamidopyrimidine nucleoside triphosphate. Reaction R00428 (folE), as in step 1 of module M00988.
2. Formamidopyrimidine nucleoside triphosphate => 2,5-Diaminopyrimidine nucleoside triphosphate. Reaction R05046 (folE), as in step 2 of module M00988.
3. 2,5-Diaminopyrimidine nucleoside triphosphate => 2,5-Diamino-6-(5'-triphosphoryl-3',4'-trihydroxy-2'-oxopentyl)-amino-4-oxopyrimidine. Reaction R05048 (folE), as in step 3 of module M00988.
4. 2,5-Diamino-6-(5'-triphosphoryl-3',4'-trihydroxy-2'-oxopentyl)-amino-4-oxopyrimidine => 7,8-Dihydroneopterin 3'-triphosphate. Reaction R04639 (folE), as in step 4 of module M00988.
5. 7,8-Dihydroneopterin 3'-triphosphate => Dihydroneopterin phosphate. Reaction R04638.
6. Dihydroneopterin phosphate => 7,8-Dihydroneopterin. Reaction R04621.
- Alternative to steps 5-6: 7,8-Dihydroneopterin 3'-triphosphate => 7,8-Dihydroneopterin. 7,8-Dihydroneopterin 3'-triphosphate + 3 H2O <=> 7,8-Dihydroneopterin + 3 Orthophosphate (R04620, EC 3.1.3.1). Catalysed by alkaline phosphatase: C0638_00900, C0638_18770.
7. 7,8-Dihydroneopterin => 6-(Hydroxymethyl)-7,8-dihydropterin. 7,8-Dihydroneopterin <=> Glycolaldehyde + 6-(Hydroxymethyl)-7,8-dihydropterin (R03504, EC 4.1.2.25). Catalysed by 7,8-dihydroneopterin aldolase/epimerase/oxygenase: folB (C0638_07405).
8. 6-(Hydroxymethyl)-7,8-dihydropterin => 6-Hydroxymethyl-7,8-dihydropterin diphosphate. ATP + 6-(Hydroxymethyl)-7,8-dihydropterin <=> AMP + 6-Hydroxymethyl-7,8-dihydropterin diphosphate (R03503, EC 2.7.6.3). Catalysed by 2-amino-4-hydroxy-6-hydroxymethyldihydropteridine diphosphokinase: folK (C0638_07400).
9. From the product of step 7: 6-(Hydroxymethyl)-7,8-dihydropterin => Dihydropteroate. 6-(Hydroxymethyl)-7,8-dihydropterin + 4-Aminobenzoate <=> Dihydropteroate + H2O (R03066, EC 2.5.1.15). Catalysed by dihydropteroate synthase: folP (C0638_07410).
10. From the product of step 8: 6-Hydroxymethyl-7,8-dihydropterin diphosphate => Dihydropteroate. 6-Hydroxymethyl-7,8-dihydropterin diphosphate + 4-Aminobenzoate <=> Diphosphate + Dihydropteroate (R03067, EC 2.5.1.15). Catalysed by dihydropteroate synthase: folP.
11. Dihydropteroate => Dihydrofolate. Reaction R02237.
12. Dihydrofolate <=> Tetrahydrofolate. Reaction R00936 or R00939.

## Further reactions
- 7,8-Dihydroneopterin 3'-triphosphate => 6-Pyruvoyltetrahydropterin. 7,8-Dihydroneopterin 3'-triphosphate <=> 6-Pyruvoyltetrahydropterin + Triphosphate (R04286, EC 4.2.3.12). Catalysed by 6-pyruvoyltetrahydropterin/6-carboxytetrahydropterin synthase: queD.
- GTP => (8S)-3',8-Cyclo-7,8-dihydroguanosine 5'-triphosphate. GTP + S-Adenosyl-L-methionine + Reduced acceptor <=> (8S)-3',8-Cyclo-7,8-dihydroguanosine 5'-triphosphate + 5'-Deoxyadenosine + L-Methionine + Acceptor (R09394, EC 4.1.99.22). Catalysed by GTP 3',8-cyclase: moaA (C0638_15470), moaA (C0638_15995).
- (8S)-3',8-Cyclo-7,8-dihydroguanosine 5'-triphosphate => Precursor Z. (8S)-3',8-Cyclo-7,8-dihydroguanosine 5'-triphosphate + H2O <=> Precursor Z + Diphosphate (R11372, EC 4.6.1.17). Catalysed by cyclic pyranopterin monophosphate synthase: moaC (C0638_01715).
- 7,8-Dihydroneopterin => 7,8-Dihydroxanthopterin. 7,8-Dihydroneopterin + Oxygen <=> 7,8-Dihydroxanthopterin + Formate + Glycolaldehyde (R11037, EC 1.13.11.81). Catalysed by 7,8-dihydroneopterin aldolase/epimerase/oxygenase: folB.
- 7,8-Dihydroneopterin <=> 7,8-Dihydromonapterin (R11073, EC 5.1.99.8). Catalysed by 7,8-dihydroneopterin aldolase/epimerase/oxygenase: folB.
- 4-Amino-4-deoxychorismate => 4-Aminobenzoate. 4-Amino-4-deoxychorismate <=> 4-Aminobenzoate + Pyruvate (R05553, EC 4.1.3.38). Catalysed by 4-amino-4-deoxychorismate lyase: C0638_07415.

## Modules complete in this genome
- PreQ1 biosynthesis, GTP => 7-Aminomethyl-7-deazaguanine (M00988)
